# De Novo Triacylglycerol Biosynthesis TG(18:1(11Z)/18:4(6Z,9Z,12Z,15Z)/20:5(5Z,8Z,11Z,14Z,17Z)) (SMP0066210, PW067220)

Organism: Mus musculus
Category: Metabolic

## Description
A triglyceride (TG, triacylglycerol, TAG, or triacylglyceride) is an ester derived from glycerol and three fatty acids. Triglycerides are the main constituents of body fat in humans and other animals, as well as vegetable fat. They are also present in the blood to enable the bidirectional transference of adipose fat and blood glucose from the liver, and are a major component of human skin oils (Wikipedia). De novo biosynthesis of triglycerides is also known as the phosphatidic acid pathway, and it is mainly associated with the liver and adipose tissue. All membrane-localized enzymes are coloured dark green in the image. First, dihydroxyacetone phosphate (or glycerone phosphate) from glycolysis is used by the cytosolic enzyme glycerol-3-phosphate dehydrogenase [NAD(+)] to synthesize sn-glycerol 3-phosphate. Second, the mitochondrial outer membrane enzyme glycerol-3-phosphate acyltransferase esterifies an acyl-group to the sn-1 position of sn-glycerol 3-phosphate to form 1-acyl-sn-glycerol 3-phosphate (lysophosphatidic acid or LPA). The next three steps are localized to the endoplasmic reticulum membrane. The enzyme 1-acyl-sn-glycerol-3-phosphate acyltransferase converts LPA into phosphatidic acid (1,2-diacyl-sn-glycerol 3-phosphate) by esterifying an acyl-group to the sn-2 position of the glycerol backbone. Next, magnesium-dependent phosphatidate phosphatase catalyzes the conversion of phosphatidic acid into diacylglycerol. Last, the enzyme diacylglycerol O-acyltransferase synthesizes triacylglycerol from diacylglycerol and a fatty acyl-CoA.

## Steps
1. NADH + Dihydroxyacetone phosphate + Hydrogen Ion => NAD + Glycerol 3-phosphate; catalysed by Glycerol-3-phosphate dehydrogenase [NAD(+)], cytoplasmic (Gpd1)
2. Glycerol 3-phosphate + cis-Vaccenoyl-CoA => Coenzyme A + LPA(18:1(11Z)/0:0); catalysed by Glycerol-3-phosphate acyltransferase 1, mitochondrial (Gpam)
3. Transport: LPA(18:1(11Z)/0:0) [Mitochondrial Outer Membrane] => LPA(18:1(11Z)/0:0) [Endoplasmic Reticulum Membrane]
4. Stearidonoyl-CoA + LPA(18:1(11Z)/0:0) => Coenzyme A + PA(18:1(11Z)/18:4(6Z,9Z,12Z,15Z)); catalysed by 1-acyl-sn-glycerol-3-phosphate acyltransferase beta (Agpat2)
5. Water + PA(18:1(11Z)/18:4(6Z,9Z,12Z,15Z)) => DG(18:1(11Z)/18:4(6Z,9Z,12Z,15Z)/0:0) + Phosphate; catalysed by Phosphatidate phosphatase LPIN1 (Lpin1)
6. DG(18:1(11Z)/18:4(6Z,9Z,12Z,15Z)/0:0) + Eicosapentaenoyl-CoA => Coenzyme A + TG(18:1(11Z)/18:4(6Z,9Z,12Z,15Z)/20:5(5Z,8Z,11Z,14Z,17Z)); catalysed by Diacylglycerol O-acyltransferase 1 (Dgat1)

## Linked pathways
Glycolysis via Dihydroxyacetone phosphate

## Proteins
Diacylglycerol O-acyltransferase 1 (Dgat1, Q9Z2A7); Glycerol-3-phosphate acyltransferase 1, mitochondrial (Gpam, Q61586); Phosphatidate phosphatase LPIN1 (Lpin1, Q91ZP3); 1-acyl-sn-glycerol-3-phosphate acyltransferase beta (Agpat2, Q8K3K7); Glycerol-3-phosphate dehydrogenase [NAD(+)], cytoplasmic (Gpd1, P13707)

## Metabolites
Coenzyme A; DG(18:1(11Z)/18:4(6Z,9Z,12Z,15Z)/0:0); Dihydroxyacetone phosphate; Eicosapentaenoyl-CoA; Glycerol 3-phosphate; Hydrogen Ion; LPA(18:1(11Z)/0:0); NAD; NADH; PA(18:1(11Z)/18:4(6Z,9Z,12Z,15Z)); Phosphate; Stearidonoyl-CoA; TG(18:1(11Z)/18:4(6Z,9Z,12Z,15Z)/20:5(5Z,8Z,11Z,14Z,17Z)); Water; cis-Vaccenoyl-CoA